# De Novo Triacylglycerol Biosynthesis TG(20:1(11Z)/22:5(7Z,10Z,13Z,16Z,19Z)/20:3(5Z,8Z,11Z)) (SMP0155573, PW157242)

Organism: Bos taurus
Category: Metabolite Pathway / Metabolic
Propagated by homology from SMP0022963

## Description
A triglyceride (TG, triacylglycerol, TAG, or triacylglyceride) is an ester derived from glycerol and three fatty acids. Triglycerides are the main constituents of body fat in humans and other animals, as well as vegetable fat. They are also present in the blood to enable the bidirectional transference of adipose fat and blood glucose from the liver, and are a major component of human skin oils. (Wikipedia) De novo biosynthesis of triglycerides is also known as the phosphatidic acid pathway, and it is mainly associated with the liver and adipose tissue. All membrane-localized enzymes are coloured dark green in the image. First, dihydroxyacetone phosphate (or glycerone phosphate) from glycolysis is used by the cytosolic enzyme glycerol-3-phosphate dehydrogenase [NAD(+)] to synthesize sn-glycerol 3-phosphate. Second, the mitochondrial outer membrane enzyme glycerol-3-phosphate acyltransferase esterifies an acyl-group to the sn-1 position of sn-glycerol 3-phosphate to form 1-acyl-sn-glycerol 3-phosphate (lysophosphatidic acid or LPA). The next three steps are localized to the endoplasmic reticulum membrane. The enzyme 1-acyl-sn-glycerol-3-phosphate acyltransferase converts LPA into phosphatidic acid (1,2-diacyl-sn-glycerol 3-phosphate) by esterifying an acyl-group to the sn-2 position of the glycerol backbone. Next, magnesium-dependent phosphatidate phosphatase catalyzes the conversion of phosphatidic acid into diacylglycerol. Last, the enzyme diacylglycerol O-acyltransferase synthesizes triacylglycerol from diacylglycerol and a fatty acyl-CoA.

## Proteins
Glycerol-3-phosphate dehydrogenase [NAD(+)], cytoplasmic (GPD1, Q5EA88)

## Metabolites
Clupanodonoyl-CoA; Coenzyme A; DG(20:1(11Z)/22:5(7Z,10Z,13Z,16Z,19Z)/0:0); Dihydroxyacetone phosphate; Glycerol 3-phosphate; Gondoyl-CoA; Hydrogen Ion; LysoPA(20:1(11Z)/0:0); Meadoyl-CoA; NAD; NADH; PA(20:1(11Z)/22:5(7Z,10Z,13Z,16Z,19Z)); Phosphate; TG(20:1(11Z)/22:5(7Z,10Z,13Z,16Z,19Z)/20:3(5Z,8Z,11Z)); Water

## Reactions among these elements
1. Dihydroxyacetone phosphate + NADH => Glycerol 3-phosphate + NAD; catalysed by Glycerol-3-phosphate dehydrogenase [NAD(+)], cytoplasmic (GPD1)
2. Gondoyl-CoA + Glycerol 3-phosphate => Coenzyme A + LysoPA(20:1(11Z)/0:0); catalysed by Glycerol-3-phosphate acyltransferase (GNPAT)
3. LysoPA(20:1(11Z)/0:0) + Clupanodonoyl-CoA => Coenzyme A + PA(20:1(11Z)/22:5(7Z,10Z,13Z,16Z,19Z)); catalysed by 1-Acyl-sn-glycerol-3-phosphate acyltransferase (AGPAT1)
4. PA(20:1(11Z)/22:5(7Z,10Z,13Z,16Z,19Z)) + Water => DG(20:1(11Z)/22:5(7Z,10Z,13Z,16Z,19Z)/0:0) + Phosphate; catalysed by Phosphatidate phosphatase
5. DG(20:1(11Z)/22:5(7Z,10Z,13Z,16Z,19Z)/0:0) + Meadoyl-CoA => TG(20:1(11Z)/22:5(7Z,10Z,13Z,16Z,19Z)/20:3(5Z,8Z,11Z)) + Coenzyme A; catalysed by Diacylglycerol O-acyltransferase

## References
PMID 16305752, PMID 16276094, PMID 11860120, PMID 19393038, PMID 11827942, PMID 12077321